A KEGG organism pathway
Organism: Mycobacterium tuberculosis KZN 4207 (Prokaryotes > Bacteria > Actinomycetota > Mycobacterium)
The steps and any description are KEGG's general ones. This genome's genes are matched to them by orthology.

## Reaction sequence 1
(1) Propanoyl-CoA => (S)-Methylmalonyl-CoA. ATP + Propanoyl-CoA + HCO3- <=> ADP + Orthophosphate + (S)-Methylmalonyl-CoA (R01859, EC 6.4.1.3). Catalysed by acetyl-CoA/propionyl-CoA/long-chain acyl-CoA carboxylase, biotin carboxylase, biotin carboxyl carrier protein: TBSG_03356; acetyl-CoA/propionyl-CoA carboxylase carboxyl transferase subunit: TBSG_01743; propionyl-CoA/long-chain acyl-CoA carboxylase carboxyl transferase subunit: TBSG_03351; acyl-CoA carboxylase epsilon subunit: TBSG_03352.
(2) (S)-Methylmalonyl-CoA <=> (R)-Methylmalonyl-CoA. (R)-Methylmalonyl-CoA <=> (S)-Methylmalonyl-CoA (R02765, EC 5.1.99.1). Catalysed by methylmalonyl-CoA/ethylmalonyl-CoA epimerase: TBSG_02671.
(3) (R)-Methylmalonyl-CoA <=> Succinyl-CoA (R00833, EC 5.4.99.2). Catalysed by methylmalonyl-CoA mutase: TBSG_02498, TBSG_02499.

## Reaction sequence 2 (genes listed for only part of it)
(1) L-Leucine <=> 4-Methyl-2-oxopentanoate. L-Leucine + 2-Oxoglutarate <=> 4-Methyl-2-oxopentanoate + L-Glutamate (R01090, EC 2.6.1.42). Catalysed by branched-chain amino acid aminotransferase: TBSG_01782.
(2) 4-Methyl-2-oxopentanoate + Enzyme N6-(lipoyl)lysine => [Dihydrolipoyllysine-residue (2-methylpropanoyl)transferase] S-(3-methylbutanoyl)dihydrolipoyllysine. 4-Methyl-2-oxopentanoate + Thiamin diphosphate <=> 3-Methyl-1-hydroxybutyl-ThPP + CO2 (R07601, EC 1.2.4.4). Catalysed by 2-oxoisovalerate dehydrogenase E1 component subunit alpha: TBSG_01485; 2-oxoisovalerate dehydrogenase E1 component subunit beta: TBSG_01486. Then: 3-Methyl-1-hydroxybutyl-ThPP + Enzyme N6-(lipoyl)lysine <=> [Dihydrolipoyllysine-residue (2-methylpropanoyl)transferase] S-(3-methylbutanoyl)dihydrolipoyllysine + Thiamin diphosphate (R07602, EC 1.2.4.4). Catalysed by 2-oxoisovalerate dehydrogenase E1 component subunit alpha: TBSG_01485; 2-oxoisovalerate dehydrogenase E1 component subunit beta: TBSG_01486.
(3) [Dihydrolipoyllysine-residue (2-methylpropanoyl)transferase] S-(3-methylbutanoyl)dihydrolipoyllysine => 3-Methylbutanoyl-CoA + Enzyme N6-(dihydrolipoyl)lysine. 3-Methylbutanoyl-CoA + Enzyme N6-(dihydrolipoyl)lysine <=> CoA + [Dihydrolipoyllysine-residue (2-methylpropanoyl)transferase] S-(3-methylbutanoyl)dihydrolipoyllysine (R04097, EC 2.3.1.168). Catalysed by 2-oxoisovalerate dehydrogenase E2 component (dihydrolipoyl transacylase): TBSG_01487.
(4) Enzyme N6-(dihydrolipoyl)lysine => Enzyme N6-(lipoyl)lysine. Enzyme N6-(dihydrolipoyl)lysine + NAD+ <=> Enzyme N6-(lipoyl)lysine + NADH + H+ (R07618, EC 1.8.1.4). Catalysed by dihydrolipoyl dehydrogenase: TBSG_00469.
(5) From the product of step 3: 3-Methylbutanoyl-CoA => 3-Methylcrotonyl-CoA. 3-Methylbutanoyl-CoA + FAD <=> 3-Methylcrotonyl-CoA + FADH2 (R04095, EC 1.3.8.7). Catalysed by acyl-CoA dehydrogenase: TBSG_00133, TBSG_00157, TBSG_00234, TBSG_03033, TBSG_03205.
(6) 3-Methylcrotonyl-CoA => 3-Methylglutaconyl-CoA. ATP + 3-Methylcrotonyl-CoA + HCO3- <=> ADP + Orthophosphate + 3-Methylglutaconyl-CoA (R04138, EC 6.4.1.4). Catalysed by 3-methylcrotonyl-CoA carboxylase alpha subunit: TBSG_01481; 3-methylcrotonyl-CoA carboxylase beta subunit: TBSG_01480.
(7) 3-Methylglutaconyl-CoA <=> (S)-3-Hydroxy-3-methylglutaryl-CoA. Reaction R02085. No gene is listed for this step.
(8) (S)-3-Hydroxy-3-methylglutaryl-CoA => Acetoacetate. Reaction R01360. No gene is listed for this step.

## Further reactions
3-Methyl-2-oxobutanoic acid + Thiamin diphosphate => 2-Methyl-1-hydroxypropyl-ThPP. 3-Methyl-2-oxobutanoic acid + Thiamin diphosphate <=> 2-Methyl-1-hydroxypropyl-ThPP + CO2 (R07599, EC 1.2.4.4). Catalysed by 2-oxoisovalerate dehydrogenase E1 component subunit alpha: TBSG_01485; 2-oxoisovalerate dehydrogenase E1 component subunit beta: TBSG_01486.
2-Methyl-1-hydroxypropyl-ThPP + Enzyme N6-(lipoyl)lysine <=> [Dihydrolipoyllysine-residue (2-methylpropanoyl)transferase] S-(2-methylpropanoyl)dihydrolipoyllysine + Thiamin diphosphate (R07600, EC 1.2.4.4). Catalysed by 2-oxoisovalerate dehydrogenase E1 component subunit alpha: TBSG_01485; 2-oxoisovalerate dehydrogenase E1 component subunit beta: TBSG_01486.
(S)-3-Methyl-2-oxopentanoic acid + Thiamin diphosphate => 2-Methyl-1-hydroxybutyl-ThPP. (S)-3-Methyl-2-oxopentanoic acid + Thiamin diphosphate <=> 2-Methyl-1-hydroxybutyl-ThPP + CO2 (R07603, EC 1.2.4.4). Catalysed by 2-oxoisovalerate dehydrogenase E1 component subunit alpha: TBSG_01485; 2-oxoisovalerate dehydrogenase E1 component subunit beta: TBSG_01486.
Enzyme N6-(lipoyl)lysine + 2-Methyl-1-hydroxybutyl-ThPP => [Dihydrolipoyllysine-residue (2-methylpropanoyl)transferase] S-(2-methylbutanoyl)dihydrolipoyllysine + Thiamin diphosphate. 2-Methyl-1-hydroxybutyl-ThPP + Enzyme N6-(lipoyl)lysine <=> [Dihydrolipoyllysine-residue (2-methylpropanoyl)transferase] S-(2-methylbutanoyl)dihydrolipoyllysine + Thiamin diphosphate (R07604, EC 1.2.4.4). Catalysed by 2-oxoisovalerate dehydrogenase E1 component subunit alpha: TBSG_01485; 2-oxoisovalerate dehydrogenase E1 component subunit beta: TBSG_01486.
[Dihydrolipoyllysine-residue (2-methylpropanoyl)transferase] S-(2-methylbutanoyl)dihydrolipoyllysine => (S)-2-Methylbutanoyl-CoA + Enzyme N6-(dihydrolipoyl)lysine. (S)-2-Methylbutanoyl-CoA + Enzyme N6-(dihydrolipoyl)lysine <=> CoA + [Dihydrolipoyllysine-residue (2-methylpropanoyl)transferase] S-(2-methylbutanoyl)dihydrolipoyllysine (R03174, EC 2.3.1.168). Catalysed by 2-oxoisovalerate dehydrogenase E2 component (dihydrolipoyl transacylase): TBSG_01487.
(S)-2-Methylbutanoyl-CoA => 2-Methylbut-2-enoyl-CoA. (S)-2-Methylbutanoyl-CoA + Acceptor <=> 2-Methylbut-2-enoyl-CoA + Reduced acceptor (R03172, EC 1.3.8.5, 1.3.8.7). Catalysed by acyl-CoA dehydrogenase: TBSG_00133, TBSG_00157, TBSG_00234, TBSG_03033, TBSG_03205; short-chain 2-methylacyl-CoA dehydrogenase: TBSG_01482.
2-Methylbut-2-enoyl-CoA => (2S,3S)-3-Hydroxy-2-methylbutanoyl-CoA. (2S,3S)-3-Hydroxy-2-methylbutanoyl-CoA <=> 2-Methylbut-2-enoyl-CoA + H2O (R04204, EC 4.2.1.17). Catalysed by enoyl-CoA hydratase: TBSG_00935, TBSG_01498, TBSG_02521, TBSG_02934; 3-hydroxyacyl-CoA dehydrogenase / enoyl-CoA hydratase / 3-hydroxybutyryl-CoA epimerase: TBSG_03150.
(2S,3S)-3-Hydroxy-2-methylbutanoyl-CoA <=> 2-Methylacetoacetyl-CoA. (2S,3S)-3-Hydroxy-2-methylbutanoyl-CoA + NAD+ <=> 2-Methylacetoacetyl-CoA + NADH + H+ (R04203, EC 1.1.1.35). Catalysed by 3-hydroxyacyl-CoA dehydrogenase / enoyl-CoA hydratase / 3-hydroxybutyryl-CoA epimerase: TBSG_03150.
2-Methylacetoacetyl-CoA => Propanoyl-CoA + Acetyl-CoA. Propanoyl-CoA + Acetyl-CoA <=> CoA + 2-Methylacetoacetyl-CoA (R00927, EC 2.3.1.16). Catalysed by acetyl-CoA acyltransferase: TBSG_01193, TBSG_03612, TBSG_03622.
Acetyl-CoA <=> Acetoacetyl-CoA. 2 Acetyl-CoA <=> CoA + Acetoacetyl-CoA (R00238, EC 2.3.1.16, 2.3.1.9). Catalysed by acetyl-CoA C-acetyltransferase: TBSG_03612, TBSG_03622, TBSG_00248, TBSG_02138, TBSG_02669, TBSG_02929, TBSG_03095, TBSG_03151, TBSG_03589; acetyl-CoA acyltransferase: TBSG_01193, TBSG_03612, TBSG_03622.
[Dihydrolipoyllysine-residue (2-methylpropanoyl)transferase] S-(2-methylpropanoyl)dihydrolipoyllysine => 2-Methylpropanoyl-CoA + Enzyme N6-(dihydrolipoyl)lysine. 2-Methylpropanoyl-CoA + Enzyme N6-(dihydrolipoyl)lysine <=> CoA + [Dihydrolipoyllysine-residue (2-methylpropanoyl)transferase] S-(2-methylpropanoyl)dihydrolipoyllysine (R02662, EC 2.3.1.168). Catalysed by 2-oxoisovalerate dehydrogenase E2 component (dihydrolipoyl transacylase): TBSG_01487.
2-Methylpropanoyl-CoA => 2-Methylprop-2-enoyl-CoA. 2-Methylpropanoyl-CoA + Acceptor <=> 2-Methylprop-2-enoyl-CoA + Reduced acceptor (R02661, EC 1.3.8.5, 1.3.8.7). Catalysed by acyl-CoA dehydrogenase: TBSG_00133, TBSG_00157, TBSG_00234, TBSG_03033, TBSG_03205; short-chain 2-methylacyl-CoA dehydrogenase: TBSG_01482.
2-Methylprop-2-enoyl-CoA => (S)-3-Hydroxyisobutyryl-CoA. 2-Methylprop-2-enoyl-CoA + H2O <=> (S)-3-Hydroxyisobutyryl-CoA (R04224, EC 4.2.1.17). Catalysed by enoyl-CoA hydratase: TBSG_00935, TBSG_01498, TBSG_02521, TBSG_02934; 3-hydroxyacyl-CoA dehydrogenase / enoyl-CoA hydratase / 3-hydroxybutyryl-CoA epimerase: TBSG_03150.
(S)-3-Hydroxyisobutyrate <=> (S)-Methylmalonate semialdehyde. (S)-3-Hydroxyisobutyrate + NAD+ <=> (S)-Methylmalonate semialdehyde + NADH + H+ (R05066, EC 1.1.1.31). Catalysed by 3-hydroxyisobutyrate dehydrogenase: TBSG_00769.
(S)-Methylmalonate semialdehyde => Methylmalonate. (S)-Methylmalonate semialdehyde + NAD+ + H2O <=> Methylmalonate + NADH + H+ (R03869, EC 1.2.1.3). Catalysed by aldehyde dehydrogenase (NAD+): TBSG_00150, TBSG_00226, TBSG_00788.
3-Methylcrotonyl-CoA <=> 3-Hydroxyisovaleryl-CoA. 3-Hydroxyisovaleryl-CoA <=> 3-Methylcrotonyl-CoA + H2O (R04137, EC 4.2.1.17). Catalysed by enoyl-CoA hydratase: TBSG_00935, TBSG_01498, TBSG_02521, TBSG_02934; 3-hydroxyacyl-CoA dehydrogenase / enoyl-CoA hydratase / 3-hydroxybutyryl-CoA epimerase: TBSG_03150.
Acetoacetate <=> Acetoacetyl-CoA. Succinyl-CoA + Acetoacetate <=> Succinate + Acetoacetyl-CoA (R00410, EC 2.8.3.5). Catalysed by 3-oxoacid CoA-transferase subunit A: TBSG_01478; 3-oxoacid CoA-transferase subunit B: TBSG_01479.
L-Valine <=> 3-Methyl-2-oxobutanoic acid. L-Valine + 2-Oxoglutarate <=> 3-Methyl-2-oxobutanoic acid + L-Glutamate (R01214, EC 2.6.1.42). Catalysed by branched-chain amino acid aminotransferase: TBSG_01782.
2-Methyl-3-oxopropanoate => Propanoyl-CoA. 2-Methyl-3-oxopropanoate + CoA + NAD+ <=> Propanoyl-CoA + CO2 + NADH + H+ (R00922, EC 1.2.1.27). Catalysed by malonate-semialdehyde dehydrogenase (acetylating) / methylmalonate-semialdehyde dehydrogenase: TBSG_00771.
L-Isoleucine <=> (S)-3-Methyl-2-oxopentanoic acid. L-Isoleucine + 2-Oxoglutarate <=> (S)-3-Methyl-2-oxopentanoic acid + L-Glutamate (R02199, EC 2.6.1.42). Catalysed by branched-chain amino acid aminotransferase: TBSG_01782.
L-3-Aminoisobutanoate <=> (S)-Methylmalonate semialdehyde. L-3-Aminoisobutanoate + 2-Oxoglutarate <=> (S)-Methylmalonate semialdehyde + L-Glutamate (R04188, EC 2.6.1.22). Catalysed by 4-aminobutyrate aminotransferase / (S)-3-amino-2-methylpropionate transaminase / 5-aminovalerate transaminase: TBSG_01393.

Name of this pathway: Valine, leucine and isoleucine degradation - Mycobacterium tuberculosis KZN 4207
KEGG pathway mtk00280
Class: Metabolism > Amino acid metabolism

## Modules complete in this genome
Propanoyl-CoA metabolism, propanoyl-CoA => succinyl-CoA (M00741)
